One subsystem of Path2Models BMID000000142633, a genome-scale metabolic model of Mannheimia haemolytica USDA-ARS-USMARC-185: 24 reactions and 29 genes.
The model assigns no subsystems; reactions are grouped by the KEGG pathway of their KEGG reaction, so a group may be only a fragment of its pathway. Arrows are two-way because the pipeline did not curate directions.

1. D-fructose-1,6-bisphosphate D-glyceraldehyde-3-phosphate-lyase (glycerone-phosphate-forming), EC 4.1.2.13
   D-fructofuranose 1,6-bisphosphate(4-) ⇌ D-glyceraldehyde 3-phosphate + glycerone phosphate  (intracellular)
   Genes: D648_18550

2. ATP:glycerone phosphotransferase, EC 2.7.1.29
   H(+) + ADP + glycerone phosphate ⇌ ATP + glycerone  (intracellular)
   Genes: D648_19150 or D648_19160

3. ATP:D-fructose-6-phosphate 1-phosphotransferase, EC 2.7.1.11
   H(+) + D-fructofuranose 1,6-bisphosphate(4-) + ADP ⇌ ATP + beta-D-fructofuranose 6-phosphate(2-)  (intracellular)
   Genes: D648_16630 or D648_12820 or D648_4040

4. D-Fructose-1,6-bisphosphate 1-phosphohydrolase, EC 3.1.3.11
   H2O + D-fructofuranose 1,6-bisphosphate(4-) ⇌ beta-D-fructofuranose 6-phosphate(2-) + phosphate  (intracellular)
   Genes: D648_12820 or D648_4040 or D648_16630

5. 3-Phosphoserine:2-oxoglutarate aminotransferase, EC 2.6.1.52
   2-oxoglutarate + O-phospho-L-serine ⇌ 3-phospho-hydroxypyruvate + L-glutamate  (intracellular)
   Genes: D648_11740

6. 3-Phospho-D-glycerate:NAD+ 2-oxidoreductase, EC 1.1.1.95
   H(+) + NADH(2-) + 3-phospho-hydroxypyruvate ⇌ 3-phospho-D-glycerate + NAD(+)  (intracellular)
   Genes: D648_4540

7. 2-Phospho-D-glycerate 2,3-phosphomutase, EC 5.4.2.1, 5.4.2.4
   3-phospho-D-glycerate ⇌ 2-phospho-D-glycerate  (intracellular)
   Genes: D648_15510 or D648_16140

8. 2-phospho-D-glycerate hydro-lyase (phosphoenolpyruvate-forming), EC 4.2.1.11
   H2O + phosphoenolpyruvate ⇌ 2-phospho-D-glycerate  (intracellular)
   Genes: D648_7370

9. (S)-malate:NAD+ oxidoreductase, EC 1.1.1.299, 1.1.1.37, 1.1.1.38
   H(+) + NADH(2-) + oxaloacetate ⇌ NAD(+) + (S)-malate  (intracellular)
   Genes: D648_20230

10. Formate:NAD+ oxidoreductase, EC 1.2.1.2
   formate + NAD(+) ⇌ NADH(2-) + CO(2)  (intracellular)
   Genes: D648_18450 or D648_18460 or D648_18470 or D648_18480

11. phosphate:oxaloacetate carboxy-lyase (adding phosphate;phosphoenolpyruvate-forming), EC 4.1.1.31
   H(+) + oxaloacetate + phosphate ⇌ CO(2) + H2O + phosphoenolpyruvate  (intracellular)
   Genes: D648_15910 or D648_10120

12. pyruvate:ferredoxin 2-oxidoreductase (CoA-acetylating), EC 1.2.7.-, 1.2.7.1
   H(+) + CO(2) + reduced ferredoxin + acetyl-CoA(4-) ⇌ CoA + oxidized ferredoxin + pyruvate  (intracellular)
   Genes: D648_11580 or D648_11590 or D648_11600 or D648_5910

13. ATP:pyruvate,water phosphotransferase, EC 2.7.9.2
   H2O + pyruvate + ATP ⇌ 2 H(+) + AMP + phosphoenolpyruvate + phosphate  (intracellular)
   Genes: D648_18920

14. formate:NADP+ oxidoreductase, EC 1.2.1.2, 1.2.1.43
   formate + NADP(+) ⇌ CO(2) + NADPH  (intracellular)
   Genes: D648_18450 or D648_18460 or D648_18470 or D648_18480

15. methanol:NAD+ oxidoreductase, EC 1.1.1.244
   H(+) + NADH(2-) + formaldehyde ⇌ methanol + NAD(+)  (intracellular)
   Genes: D648_22800

16. Methanol:oxygen oxidereductase, EC 1.1.3.13
   hydrogen peroxide + formaldehyde ⇌ methanol + dioxygen  (intracellular)
   Genes: D648_22800

17. methanol:ferricytochrome-c oxidoreductase, EC 1.1.2.7
   2 H(+) + 2 ferrocytochrome c + formaldehyde ⇌ methanol + 2 ferricytochrome c  (intracellular)
   Genes: D648_22800

18. O-phospho-L-serine phosphohydrolase, EC 3.1.3.2, 3.1.3.26, 3.1.3.3, 3.1.3.8
   H2O + O-phospho-L-serine ⇌ L-serine + phosphate  (intracellular)
   Genes: D648_20260

19. 5,10-Methylenetetrahydrofolate:glycine hydroxymethyltransferase, EC 2.1.2.1
   (6R)-5,10-methylenetetrahydrofolate + H2O + glycine ⇌ L-serine + (6S)-5,6,7,8-tetrahydrofolate  (intracellular)
   Genes: D648_19870

20. 5,10-methylenetetrahydromethanopterin:glycine hydroxymethyltransferase, EC 2.1.2.-, 2.1.2.1
   H2O + glycine + 5,10-methylenetetrahydromethanopterin(3-) ⇌ L-serine + 5,6,7,8-tetrahydromethanopterin(3-)  (intracellular)
   Genes: D648_19870

21. L-Serine:glyoxylate aminotransferase, EC 2.6.1.45
   L-serine + glyoxylate ⇌ glycine + 3-hydroxypyruvate  (intracellular)
   Genes: D648_19870

22. acetyl-CoA:phosphate acetyltransferase, EC 2.3.1.8
   CoA + acetyl phosphate(2-) ⇌ acetyl-CoA(4-) + phosphate  (intracellular)
   Genes: D648_12910

23. ATP:acetate phosphotransferase, EC 2.7.2.1, 2.7.2.15
   acetyl phosphate(2-) + ADP ⇌ acetate + ATP  (intracellular)
   Genes: D648_12920

24. S-Formylglutathione hydrolase, EC 3.1.2.12
   H2O + S-formylglutathionate(1-) ⇌ H(+) + formate + glutathione  (intracellular)
   Genes: D648_23050

Genes: D648_18550, D648_7370, D648_15510, D648_16140, D648_16630, D648_12820, D648_4040, D648_20230, D648_4540, D648_11740, D648_20260, D648_19870, D648_12910, D648_12920, D648_19150, D648_19160, D648_15910, D648_10120, D648_18450, D648_18460, D648_18470, D648_18480, D648_23050, D648_22800, D648_11580, D648_11590, D648_11600, D648_5910, D648_18920

Subsystem: Methane metabolism